Streptomycin biosynthesis in Pseudomonas aeruginosa (strain UCBPP-PA14)
Subsystem of Path2Models BMID000000140247, a genome-scale metabolic model of Pseudomonas aeruginosa (strain UCBPP-PA14). It holds 7 reactions and 12 genes.
The model assigns no subsystems; reactions are grouped by the KEGG pathway of their KEGG reaction, so a group may be only a fragment of its pathway. Arrows are two-way because the pipeline did not curate directions.

1. ATP:D-glucose 6-phosphotransferase, EC 2.7.1.1, 2.7.1.2
   H(+) + beta-D-glucose 6-phosphate(2-) + ADP ⇌ ATP + D-glucopyranose  (intracellular)
   Genes: PA14_22930
   KEGG R00299

2. 1D-myo-Inositol 3-phosphate phosphohydrolase, EC 3.1.3.25
   H2O + 1D-myo-inositol 3-phosphate(2-) ⇌ myo-inositol + phosphate  (intracellular)
   Genes: PA14_14680
   KEGG R01187

3. dTDP-6-deoxy-L-talose:NADP+ 4-oxidoreductase, EC 1.1.1.133, 1.1.1.134
   H(+) + dTDP-4-dehydro-6-deoxy-L-mannose(2-) + NADPH ⇌ NADP(+) + dTDP-6-deoxy-beta-L-mannose  (intracellular)
   Genes: PA14_11250 or PA14_68190 or MetaCyc_GI5K_5558_MONOMER
   KEGG R02776, R02777

4. dTDP-4-dehydro-6-deoxy-D-glucose 3,5-epimerase, EC 5.1.3.13
   dTDP-4-dehydro-6-deoxy-L-mannose(2-) ⇌ dTDP-4-dehydro-6-deoxy-alpha-D-glucose  (intracellular)
   Genes: PA14_68210 or MetaCyc_GI5K_5560_MONOMER
   KEGG R06514

5. dTDPglucose 4,6-hydro-lyase, EC 4.2.1.46
   H2O + dTDP-4-dehydro-6-deoxy-alpha-D-glucose ⇌ dTDP-alpha-D-glucose  (intracellular)
   Genes: PA14_68170 or MetaCyc_GI5K_5557_MONOMER
   KEGG R06513

6. dTTP:alpha-D-glucose-1-phosphate thymidylyltransferase, EC 2.7.7.24, 2.7.7.33
   H(+) + diphosphate(3-) + dTDP-alpha-D-glucose ⇌ H(+) + dTTP(3-) + alpha-D-glucose 1-phosphate(2-)  (intracellular)
   Genes: PA14_68200 or MetaCyc_GI5K_5559_MONOMER
   KEGG R02328

7. alpha-D-Glucose 1-phosphate 1,6-phosphomutase, EC 5.4.2.2, 5.4.2.5
   beta-D-glucose 6-phosphate(2-) ⇌ alpha-D-glucose 1-phosphate(2-)  (intracellular)
   Genes: PA14_70270
   KEGG R08639